Pathway: Nitrotoluene degradation - Methanobacterium sp. MZ-A1
KEGG pathway metn00633
Organism: Methanobacterium sp. MZ-A1 (Prokaryotes > Archaea > Methanobacteriota > Methanobacterium)
The steps and any description are KEGG's general ones. This genome's genes are matched to them by orthology.
Class: Metabolism > Xenobiotics biodegradation and metabolism

## Reactions
- 2,4-Diamino-6-nitrotoluene <=> 2,4-Diamino-6-hydroxylaminotoluene (R08034, EC 1.2.7.1). Catalysed by pyruvate ferredoxin oxidoreductase alpha subunit: porA (BK008_02315); pyruvate ferredoxin oxidoreductase beta subunit: BK008_02320; pyruvate ferredoxin oxidoreductase delta subunit: BK008_02310; pyruvate ferredoxin oxidoreductase gamma subunit: BK008_02305; anaerobic carbon-monoxide dehydrogenase iron sulfur subunit: BK008_02325, BK008_02330.

## Compounds on the reference map, across all species
4-Cresol; (S)-Methylmalonate semialdehyde; 2,4-Dinitrotoluene; 2,4-Diaminotoluene; Trinitrotoluene; 4-Hydroxylamino-2,6-dinitrotoluene; 2-Hydroxylamino-4,6-dinitrotoluene; 4-Amino-2,6-dinitrotoluene; 2-Amino-4,6-dinitrotoluene; 2,4-Diamino-6-nitrotoluene; 2,6-Diamino-4-nitrotoluene; 2-Amino-4-nitrotoluene; 2,4-Diamino-6-hydroxylaminotoluene; 2,4,6-Triaminotoluene; 2,4,6-Trihydroxytoluene; 2,4-Dihydroxylamino-6-nitrotoluene; 4-Amino-2-hydroxylamino-6-nitrotoluene; 4,4',6,6'-Tetranitro-2,2'-azoxytoluene; 2,4',6,6'-Tetranitro-2',4-azoxytoluene; 2,2',6,6'-Tetranitro-4,4'-azoxytoluene; 2-Amino-5-hydroxyl-4-hydroxylamino-6-nitrotoluene; 4-Acetamido-2-amino-6-nitrotoluene; 4-Methyl-5-nitrocatechol; 2-Hydroxy-5-methylquinone; 2,4,5-Trihydroxytoluene; cis,cis-2,4-Dihydroxy-5-methyl-6-oxo-2,4-hexadienoate; 4-Amino-2-nitrotoluene

## Related pathways
- Valine, leucine and isoleucine degradation
